2025-01-08_Scott_draft-model-from-KBase_PHB_Michelle (C-CoMP-STC/GEM-mit1002): biotin biosynthesis I
Organism: an organism or community that the file does not name
7 reactions and 5 genes.
The model file names no subsystems; reactions are grouped by the subsystem or pathway that their identifiers have in BiGG, VMH, KEGG or MetaCyc, so a group may be only a fragment of its pathway.

- NADPH + H+ + 3-Ketopimeloyl-ACP-methyl-esters ⇌ NADP + 3-hydroxypimeloyl-ACP-methyl-esters in the cytosol. 3-oxo-pimeloyl-[acp] methyl ester reductase (EC 1.1.1.100), encoded by 1664_gene. MetaNetX MNXR113493.
- 3-hydroxypimeloyl-ACP-methyl-esters → H2O + Enoylpimeloyl-ACP-methyl-esters in the cytosol. RXN-11481 (EC 4.2.1.59), encoded by 988_gene. MetaNetX MNXR102206.
- S-Adenosyl-L-methionine + Malonyl-acyl-carrierprotein- ⇌ S-Adenosyl-homocysteine + Malonyl-acp-methyl-ester in the cytosol. [c0] (EC 2.1.1.197), encoded by 1337_gene. Rhea 34900, 17106.
- Malonyl-acyl-carrierprotein- + Malonyl-acp-methyl-ester ⇌ CO2 + ACP + 3-Ketoglutaryl-ACP-methyl-ester in the cytosol. 3-oxo-glutaryl-[acp] methyl ester synthase, encoded by 1666_gene.
- NADPH + H+ + 3-Ketoglutaryl-ACP-methyl-ester ⇌ NADP + 3-Hydroxyglutaryl-ACP-methyl-ester in the cytosol. 3-oxo-glutaryl-[acp] methyl ester reductase (EC 1.1.1.100), encoded by 1664_gene. MetaNetX MNXR113491.
- 3-Hydroxyglutaryl-ACP-methyl-ester → H2O + Enoylglutaryl-ACP-methyl-esters in the cytosol. RXN-11477 (EC 4.2.1.59), encoded by 988_gene. MetaNetX MNXR102159.
- 2 S-Adenosyl-L-methionine + L-Cysteine + Dethiobiotin → L-Alanine + 2 L-Methionine + BIOT + 2 5'-Deoxyadenosine in the cytosol. biotin synthase (EC 2.8.1.6), encoded by 1335_gene.

Genes: 1664_gene, 1666_gene, 988_gene, 1337_gene, 1335_gene